One subsystem of AzH1_transposed_filled_constrained (YahyaFarooqi/AntiGEM), a genome-scale metabolic model of Bacillus subtilis subsp. subtilis str. 168: 7 reactions and 6 genes.
The model file names no subsystems; reactions are grouped by the subsystem or pathway that their identifiers have in BiGG, VMH, KEGG or MetaCyc, so a group may be only a fragment of its pathway.

1. Cytosine 5 methyltransferase, EC 2.1.1.37
   5-Methylcytosine + S-Adenosyl-L-homocysteine + H+ -> S-Adenosyl-L-methionine + Cytosine  (cytosol)
   Genes: mtbP

2. Homoserine O-succinyltransferase, EC 2.3.1.46
   L-Homoserine + Succinyl-CoA -> Coenzyme A + O-Succinyl-L-homoserine  (cytosol)
   Genes: metAA

3. O succinylhomoserine lyase  H2S, EC 2.5.1.48, 2.5.1.-
   Hydrogen sulfide + O-Succinyl-L-homoserine -> L-Homocysteine + Succinate  (cytosol)
   Genes: metI

4. Cystathionine beta synthase, EC 4.2.1.22
   L-Homocysteine + L-Serine -> L-Cystathionine + H2O  (cytosol)
   Genes: mccA

5. Cystathionine g lyase, EC 4.4.1.1
   L-Cystathionine + H2O -> 2-Oxobutanoate + L-Cysteine + Ammonium  (cytosol)
   Genes: mccB

6. Methionine synthase, EC 2.1.1.13
   5-Methyltetrahydrofolate + L-Homocysteine -> H+ + L-Methionine + 5,6,7,8-Tetrahydrofolate  (cytosol)
   Genes: metE

7. O succinylhomoserine lyase  elimination   reversible, EC 4.2.99.9, 2.5.1.48
   H2O + O-Succinyl-L-homoserine -> 2-Oxobutanoate + H+ + Ammonium + Succinate  (cytosol)
   Genes: metI

Subsystem: Methionine Metabolism